Cardiolipin Biosynthesis CL(14:0/14:0/16:1(9Z)/20:0) (SMP0007337, PW008195)

Organism: Saccharomyces cerevisiae
Category: Metabolite Pathway / Metabolic

Description
The biosynthesis of cardiolipin (CL) begins in the endoplasmic reticulum. Glycerone phosphate interacts with an NADPH resulting in the release of NADP and glycerol 3-phosphate. Glycerol 3-phosphate reacts with glycerol-3-phosphate O-acyltransferase resulting in the release of 1-acyl-sn-glycerol 3-phosphate (lysophosphatidic acid or LysoPA). The resulting compound reacts with an acyl-CoA via lysophosphatidate acyltransferase, resulting in the release of a phosphatidic acid (PA or 1,2-diacyl-sn-glycerol 3-phosphate). Phosphatidic acid is transported to the mitochondrial outer membrane. Once in, it gets transported into the mitochondrial inner membrane. The phosphatidic acid reacts with cytidine triphosphate through a phosphatidate cytidyltransferase resulting in the release of a CDP-diacylglycerol (CDP-DG). The resulting compound reacts with a glycerol 3-phosphate through a CDP-diacylglycerol-glycerol-3-phosphate 3-phosphatidyltransferase resulting in the release of cytidine monophosphate and phosphatidylglycerophosphate (PGP). PGP reacts with phosphatidylglycerophosphatase GEP4 resulting in the release of phosphatidylglycerol (PG). PG reacts with a CDP-DG through a cardiolipin synthase resulting in the release of CL and cytidine monophosphate. Cardiolipin remodelling begins with the removal of an acyl chain to form 1-monolysocardiolipin (1-MLCL) via the lipase Cld1p. This is followed by the enzyme Taz1p transferring an acyl chain from a phospholipid (e.g. phosphatidylcholine) to reform cardiolipin.

Steps
1. Hydrogen Ion + Glycerone phosphate + NADPH => NADP + Glycerol 3-phosphate
2. (2E)-Hexadecenoyl-CoA + Glycerol 3-phosphate => Coenzyme A + 1-palmitoylglycerol 3-phosphate; catalysed by Glycerol-3-phosphate O-acyltransferase (GPT2, SCT1)
3. Palmityl-CoA + 1-palmitoylglycerol 3-phosphate => Coenzyme A + PA(14:0/14:0); catalysed by oleoyl-CoA: lysophosphatidate acyltransferase (LOA1, ALE1, TGL4, SLC1, TGL5)
4. Transport: PA(14:0/14:0) [Mitochondrial Outer Membrane] => PA(14:0/14:0) [Inner Membrane]; transporter: Ups1/Mdm35p heterodimer (UPS1, MDM35)
5. Transport: PA(14:0/14:0) [Endoplasmic Reticulum] => PA(14:0/14:0) [Mitochondrial Outer Membrane]; transporter: ERMES COMPLEX (MMM1, MDM12, MDM10, MDM34)
6. PA(14:0/14:0) + Cytidine triphosphate + Hydrogen Ion => CDP-DG(14:0/14:0) + Pyrophosphate; catalysed by Phosphatidate cytidylyltransferase (CDS1, TAM41); EC 2.7.7.41
7. CDP-DG(14:0/14:0) + Glycerol 3-phosphate => Cytidine monophosphate + Hydrogen Ion + PGP(14:0/14:0); catalysed by CDP-diacylglycerol--glycerol-3-phosphate 3-phosphatidyltransferase (PGS1); EC 2.7.8.5
8. Water + PGP(14:0/14:0) => PG(14:0/14:0) + Phosphate; catalysed by Phosphatidylglycerophosphatase GEP4, mitochondrial (GEP4); EC 3.1.3.27
9. CDP-DG(16:1(9Z)/20:0) + PG(14:0/14:0) => Cytidine monophosphate + CL(14:0/14:0/16:1(9Z)/20:0) + Hydrogen Ion; catalysed by Cardiolipin synthase (CMP-forming) (CRD1); EC 2.7.8.41
10. CL(14:0/14:0/16:1(9Z)/20:0) => CL(14:0/14:0/16:1(9Z)/20:0) (the change is not specified)
11. CL(14:0/14:0/16:1(9Z)/20:0) => 1-MLCL(0:0/14:0/14:0/16:1(9Z)); catalysed by lipase Cldp1 (CENPK1137D_3078)
12. 1-MLCL(0:0/14:0/14:0/16:1(9Z)) => 2-MLCL(14:0/14:0/16:1(9Z)/0:0)
13. 2-MLCL(14:0/14:0/16:1(9Z)/0:0) => 2-MLCL(14:0/14:0/16:1(9Z)/0:0) (the change is not specified)
14. 2-MLCL(14:0/14:0/16:1(9Z)/0:0) => CL(14:0/14:0/16:1(9Z)/20:0); catalysed by transacylase Taz1p (CENPK1137D_1833)

Proteins
Glycerol-3-phosphate O-acyltransferase 2 (GPT2, P36148); Glycerol-3-phosphate O-acyltransferase 1 (SCT1, P32784); acyl-CoA:lyso-phospholipid acyltransferase (ALE1, Q08548); Probable 1-acyl-sn-glycerol-3-phosphate acyltransferase (SLC1, P33333); Lipase 4 (TGL4, P36165); Lysophosphatidic acid:oleoyl-CoA acyltransferase 1 (LOA1, Q06508); Lipase 5 (TGL5, Q12043); CDP-diacylglycerol--glycerol-3-phosphate 3-phosphatidyltransferase (PGS1, P25578); Phosphatidate cytidylyltransferase, mitochondrial (TAM41, P53230); Phosphatidylglycerophosphatase GEP4, mitochondrial (GEP4, P38812); Protein UPS1, mitochondrial (UPS1, Q05776); Mitochondrial distribution and morphology protein 34 (MDM34, P53083); Phosphatidate cytidylyltransferase (CDS1, P38221); Mitochondrial distribution and morphology protein 35 (MDM35, O60200); Maintenance of mitochondrial morphology protein 1 (MMM1, P41800); Mitochondrial distribution and morphology protein 10 (MDM10, P18409); Mitochondrial distribution and morphology protein 12 (MDM12, Q92328); Cardiolipin synthase (CMP-forming) (CRD1, Q07560); lipase Cldp1 (CENPK1137D_3078, N1P9W4); transacylase Taz1p (CENPK1137D_1833, N1NWI7)

Metabolites
(2E)-Hexadecenoyl-CoA; 1-MLCL(0:0/14:0/14:0/16:1(9Z)); 1-palmitoylglycerol 3-phosphate; 2-MLCL(14:0/14:0/16:1(9Z)/0:0); CDP-DG(14:0/14:0); CDP-DG(16:1(9Z)/20:0); CL(14:0/14:0/16:1(9Z)/20:0); Coenzyme A; Cytidine monophosphate; Cytidine triphosphate; Glycerol 3-phosphate; Glycerone phosphate; Hydrogen Ion; NADP; NADPH; PA(14:0/14:0); PG(14:0/14:0); PGP(14:0/14:0); Palmityl-CoA; Phosphate; Pyrophosphate; Water

References
PMID 8196651, PMID 7961476, PMID 15210723, PMID 7476212, PMID 8789261, PMID 9169874, PMID 11544256, PMID 8196765, PMID 24374639, PMID 7608137, PMID 1332308, PMID 8972579, PMID 8203164